One subsystem of SRR9220487.asm1 (Gibbons-Lab/2021_microbiome_course_data), a genome-scale metabolic model of an organism or community that the file does not name: 3 reactions and 4 genes.
The model file names no subsystems; reactions are grouped by the subsystem or pathway that their identifiers have in BiGG, VMH, KEGG or MetaCyc, so a group may be only a fragment of its pathway.

1. Glutathione peroxidase, EC 1.11.1.9
   2 Reduced glutathione + Hydrogen peroxide → Oxidized glutathione + 2 H2O  (extracellular space)
   Genes: k141_91_5

2. Glutathione peridoxase, EC 1.11.1.9
   2 Reduced glutathione + Hydrogen peroxide → Oxidized glutathione + 2 H2O  (cytosol)
   Genes: k141_137_50 or k141_91_5 or k141_91_61

3. Glutathione hydralase (periplasmic), EC 3.4.19.13
   Reduced glutathione + H2O → Cys Gly + L-Glutamate  (cytosol)
   Genes: k141_53_37

Genes: k141_91_5, k141_137_50, k141_91_61, k141_53_37

Subsystem: Glutathione metabolism